AGORA2 Streptococcus agalactiae GB00955: Lysine metabolism
Organism: Streptococcus agalactiae GB00955
6 reactions and 6 genes.

reaction | equation | compartment | EC | gene rule | PMID
ACCOALYS2: Lysine biosynthesis AAA pathway 2/AcetylCoA to Lysine | N2-Acetyl-L-aminoadipyl-delta-phosphate + NADPH -> N2-Acetyl-L-aminoadipate semialdehyde + NADP+ + phosphate | cytosol | - | SAG0369_RS111455 or WP_000542448.1 | -
ACEDIPIT: Acetyl-L,L-diaminopimelate aminotransferase | 2-Oxoglutarate + N6-Acetyl-LL-2,6-diaminoheptanedioate <-> N Acetyl L 2 amino 6 oxopimelate + L-glutamate | cytosol | 2.6.1.- | 1154960.3.1251.peg or 1154960.3.1252.peg | -
CELYSOR: N2-(D-1-carboxylethyl)-L-lysine:NADP+ oxidoreductase (L-lysine-forming) | H2O + Lysopine + NADP+ <-> H+ + L-lysine + NADPH + Pyruvate | cytosol | - | WP_001865901.1 or SAG0369_RS113135 | -
DHDPS: dihydrodipicolinate synthase | L-Aspartate 4-semialdehyde + Pyruvate -> 2,3-Dihydrodipicolinate + 2 H2O + H+ | cytosol | 4.3.3.7 | - | -
DHDPRy: dihydrodipicolinate reductase (NADPH) | 2,3-Dihydrodipicolinate + H+ + NADPH -> NADP+ + 2,3,4,5-Tetrahydrodipicolinate | cytosol | 1.3.1.26 | - | -
L2A6OD2s: 2,3,4,5-Tetrahydrodipicolinate conversion to L-2-Amino-6-oxopimelate (spontaneous) | H2O + H+ + 2,3,4,5-Tetrahydrodipicolinate -> L-2-Amino-6-oxopimelate | cytosol | - | - | -

Genes: SAG0369_RS111455, WP_000542448.1, 1154960.3.1251.peg, 1154960.3.1252.peg, WP_001865901.1, SAG0369_RS113135